764299.3 (emmamglass/ProbioticsAndWomensHealth): Valine, leucine and isoleucine degradation
Organism: Streptococcus ictaluri 707-05
11 reactions and 4 genes.
The model file names no subsystems; reactions are grouped by the subsystem or pathway that their identifiers have in BiGG, VMH, KEGG or MetaCyc, so a group may be only a fragment of its pathway.
Identifiers like sdc:SDSE_1144 are KEGG genes, often of other species, which seem to stand in for this genome's matching genes.

reaction | equation | compartment | EC | gene rule | PMID
rxn38055_c: Valine Transaminase | 2-Oxoglutarate + L-Valine <-> L-Glutamate + 3-Methyl-2-oxobutanoate | cytosol | 2.6.1.42, 2.6.1.6 | sdc:SDSE_1144 | -
rxn38053_c: Isoleucine Transaminase | L-Isoleucine + 2-Oxoglutarate <-> 3MOP + L-Glutamate | cytosol | 2.6.1.42 | sdc:SDSE_1144 | -
rxn38054_c: BRANCHED-CHAINAMINOTRANSFERLEU-RXN | L-Leucine + 2-Oxoglutarate <-> 4MOP + L-Glutamate | cytosol | 2.6.1.42, 2.6.1.6, 2.6.1.67 | sdc:SDSE_1144 | -
rxn35554_c: 3-methyl-2-oxobutanoate dehydrogenase, 4-Methyl-2-oxopentanoate transforming | TPP + H+ + 4MOP <-> 3-Methyl-1-hydroxybutyl-TPP + CO2 | cytosol | 1.2.4.4 | phm:PSMK_10410 | -
rxn35553_c: 3-methyl-2-oxobutanoate dehydrogenase, 3-Methyl-2-oxopentanoate transforming | TPP + H+ + 3MOP <-> 2-Methyl-1-hydroxybutyl-TPP + CO2 | cytosol | 1.2.4.4 | phm:PSMK_10410 | -
rxn35549_c: 3-methyl-2-oxobutanoate dehydrogenase | TPP + H+ + 3-Methyl-2-oxobutanoate <-> CO2 + 2-Methyl-1-hydroxypropyl-TPP | cytosol | 1.2.4.4 | phm:PSMK_10410 | -
rxn35551_c: 3-methyl-2-oxobutanoate dehydrogenase, 2-Methyl-1-hydroxypropyl-ThPP transforming | 2-Methyl-1-hydroxypropyl-TPP + Lipoamide <-> TPP + S-(2-Methylpropionyl)-dihydrolipoamide | cytosol | 1.2.4.4 | phm:PSMK_10410 | -
rxn01996_c: Methylmalonyl-Coa Epimerase | L-methylmalonyl-CoA <-> D-methylmalonyl-CoA | cytosol | 5.1.99.1 | mfun:GXM21_09815 | -
rxn02949_c: (S)-3-Hydroxyisobutyryl-CoA hydro-lyase | Methacrylyl-CoA + H2O <-> (S)-3-Hydroxyisobutyryl-CoA | cytosol | 4.2.1.17 | dex:HWD60_13890 | -
rxn35541_c: Enoyl-Coa Hydratase, 3-Hydroxyisovaleryl-Coa Forming | Dimethylacryloyl-CoA + H2O <-> 3-Hydroxyisovaleryl-CoA | cytosol | 4.2.1.17 | dex:HWD60_13890 | -
rxn37861_c: Unsaturated Acyl-Coa Hydratase | 2-methyl-3-hydroxy-butyryl-CoA <-> Tiglyl-CoA + H2O | cytosol | 4.2.1.17 | dex:HWD60_13890 | -